A KEGG organism pathway
Organism: Mycoplasmoides gallisepticum NY01_2001.047-5-1P (Prokaryotes > Bacteria > Mycoplasmatota > Mycoplasmoides)
Projected from a reference pathway through KEGG orthologs, so not all of it need apply to this organism.

## Reaction sequence 1 (genes listed for only part of it)
Step 1: CO2 + D-Ribulose 1,5-bisphosphate => 3-Phospho-D-glycerate. Reaction R00024. No gene is listed for this step.
Step 2: 3-Phospho-D-glycerate => 3-Phospho-D-glyceroyl phosphate. ATP + 3-Phospho-D-glycerate <=> ADP + 3-Phospho-D-glyceroyl phosphate (R01512, EC 2.7.2.3). Catalysed by phosphoglycerate kinase: pgk (HFMG01NYA_2374).
Step 3: 3-Phospho-D-glyceroyl phosphate => D-Glyceraldehyde 3-phosphate. D-Glyceraldehyde 3-phosphate + Orthophosphate + NAD+ <=> 3-Phospho-D-glyceroyl phosphate + NADH + H+ (R01061, EC 1.2.1.12). Catalysed by glyceraldehyde 3-phosphate dehydrogenase (phosphorylating): gapd (HFMG01NYA_2369), HFMG01NYA_4380.
Step 4: D-Glyceraldehyde 3-phosphate <=> Glycerone phosphate (R01015, EC 5.3.1.1). Catalysed by triosephosphate isomerase (TIM): tpiA (HFMG01NYA_4501).
Step 5: D-Glyceraldehyde 3-phosphate + Glycerone phosphate => D-Fructose 1,6-bisphosphate. D-Fructose 1,6-bisphosphate <=> Glycerone phosphate + D-Glyceraldehyde 3-phosphate (R01068, EC 4.1.2.13). Catalysed by fructose-bisphosphate aldolase, class II: fba (HFMG01NYA_5100).
Step 6: D-Fructose 1,6-bisphosphate => D-Fructose 6-phosphate. Reaction R00762. No gene is listed for this step.
Step 7: D-Fructose 6-phosphate + D-Glyceraldehyde 3-phosphate <=> D-Erythrose 4-phosphate + D-Xylulose 5-phosphate (R01067, EC 2.2.1.1). Catalysed by transketolase: tktA_1 (HFMG01NYA_0201), tktA_2 (HFMG01NYA_4440).
Step 8: D-Erythrose 4-phosphate + Glycerone phosphate => Sedoheptulose 1,7-bisphosphate. Sedoheptulose 1,7-bisphosphate <=> Glycerone phosphate + D-Erythrose 4-phosphate (R01829, EC 4.1.2.13). Catalysed by fructose-bisphosphate aldolase, class II: fba.
Step 9: From the product of step 7: D-Erythrose 4-phosphate + D-Fructose 6-phosphate => Sedoheptulose 7-phosphate + D-Glyceraldehyde 3-phosphate. Reaction R08575. No gene is listed for this step.
Step 10: From the product of step 8: Sedoheptulose 1,7-bisphosphate => Sedoheptulose 7-phosphate. Reaction R01845. No gene is listed for this step.
Step 11: Sedoheptulose 7-phosphate + D-Glyceraldehyde 3-phosphate <=> D-Ribose 5-phosphate + D-Xylulose 5-phosphate (R01641, EC 2.2.1.1). Catalysed by transketolase: tktA_1, tktA_2.
Step 12: D-Ribose 5-phosphate <=> D-Ribulose 5-phosphate (R01056, EC 5.3.1.6). Catalysed by ribose 5-phosphate isomerase B: rpiB (HFMG01NYA_1049).
Step 13: From the product of step 11: D-Xylulose 5-phosphate => D-Ribulose 5-phosphate. D-Ribulose 5-phosphate <=> D-Xylulose 5-phosphate (R01529, EC 5.1.3.1). Catalysed by ribulose-phosphate 3-epimerase: rpe (HFMG01NYA_4943).
Step 14: D-Ribulose 5-phosphate => D-Ribulose 1,5-bisphosphate. Reaction R01523. No gene is listed for this step.

Name of this pathway: Carbon fixation in photosynthetic organisms - Mycoplasmoides gallisepticum NY01_2001.047-5-1P
KEGG pathway mgt00710
Class: Metabolism > Energy metabolism
